Fructose and mannose metabolism - Staphylococcus aureus subsp. aureus ST228/16035 (MRSA)
KEGG pathway sauq00051
Organism: Staphylococcus aureus subsp. aureus ST228/16035 (MRSA) (Prokaryotes > Bacteria > Bacilli > Staphylococcus)
Projected from a reference pathway through KEGG orthologs, so not all of it need apply to this organism.
Class: Metabolism > Carbohydrate metabolism

[Reactions]
* D-Fructose 6-phosphate <=> D-Mannose 6-phosphate. D-Mannose 6-phosphate <=> D-Fructose 6-phosphate (R00772, EC 5.3.1.8). Catalysed by mannose-6-phosphate isomerase: pmi2 (SAI4T8_1015800), pmi (SAI4T8_1019800).
* D-Fructose => D-Fructose 6-phosphate. ATP + D-Fructose <=> ADP + D-Fructose 6-phosphate (R00760, EC 2.7.1.4). Catalysed by fructokinase: SAI4T8_1014980.
* D-Fructose 6-phosphate => D-Fructose 1,6-bisphosphate. ATP + D-Fructose 6-phosphate <=> ADP + D-Fructose 1,6-bisphosphate (R00756, EC 2.7.1.11). Catalysed by 6-phosphofructokinase 1: pfkA (SAI4T8_1012390).
* D-Fructose 1,6-bisphosphate => D-Fructose 6-phosphate. D-Fructose 1,6-bisphosphate + H2O <=> D-Fructose 6-phosphate + Orthophosphate (R00762, EC 3.1.3.11). Catalysed by fructose-1,6-bisphosphatase III: fbp (SAI4T8_1018740).
* D-Fructose 1,6-bisphosphate <=> D-Glyceraldehyde 3-phosphate. D-Fructose 1,6-bisphosphate <=> Glycerone phosphate + D-Glyceraldehyde 3-phosphate (R01068, EC 4.1.2.13). Catalysed by fructose-bisphosphate aldolase, class I: fda (SAI4T8_1019470); fructose-bisphosphate aldolase, class II: SAI4T8_1015660.
* D-Glyceraldehyde 3-phosphate <=> Glycerone phosphate (R01015, EC 5.3.1.1). Catalysed by triosephosphate isomerase (TIM): tpi (SAI4T8_1006080).
* D-Fructose 1-phosphate <=> Glycerone phosphate + D-Glyceraldehyde (R02568, EC 4.1.2.13). Catalysed by fructose-bisphosphate aldolase, class I: fda; fructose-bisphosphate aldolase, class II: SAI4T8_1015660.
* D-Fructose 1-phosphate => D-Fructose 1,6-bisphosphate. ATP + D-Fructose 1-phosphate <=> ADP + D-Fructose 1,6-bisphosphate (R13203, EC 2.7.1.56). Catalysed by 1-phosphofructokinase: fruB (SAI4T8_1005390).
* D-Fructose => D-Fructose 1-phosphate. Protein N(pi)-phospho-L-histidine + D-Fructose <=> Protein histidine + D-Fructose 1-phosphate (R03232, EC 2.7.1.202). Catalysed by fructose PTS system EIIBC or EIIC component: fruA (SAI4T8_1005400).
* D-Mannose => D-Mannose 6-phosphate. Protein N(pi)-phospho-L-histidine + D-Mannose <=> Protein histidine + D-Mannose 6-phosphate (R02630, EC 2.7.1.191). Catalysed by mannose PTS system EIIBCA component: SAI4T8_1019790.
* D-Sorbitol <=> D-Fructose. D-Sorbitol + NAD+ <=> D-Fructose + NADH + H+ (R00875, EC 1.1.1.14). Catalysed by L-iditol 2-dehydrogenase: SAI4T8_1001900, SAI4T8_1001910.
* D-Mannitol 1-phosphate <=> D-Fructose 6-phosphate. D-Mannitol 1-phosphate + NAD+ <=> D-Fructose 6-phosphate + NADH + H+ (R00758, EC 1.1.1.17). Catalysed by mannitol-1-phosphate 5-dehydrogenase: mtlD (SAI4T8_1015950).
* Mannitol => D-Mannitol 1-phosphate. Protein N(pi)-phospho-L-histidine + Mannitol <=> Protein histidine + D-Mannitol 1-phosphate (R02704, EC 2.7.1.197). Catalysed by mannitol PTS system EIICBA or EIICB component: mtlA (SAI4T8_1015930).

[Compounds on the reference map, across all species]
D-Fructose 6-phosphate; D-Fructose; GDP-mannose; Glycerone phosphate; D-Glyceraldehyde 3-phosphate; D-Mannose; (S)-Lactate; L-Sorbose; alpha-D-Glucose; D-Mannose 6-phosphate; GDP-L-fucose; D-Fructose 1,6-bisphosphate; Mannitol; (S)-Lactaldehyde; Mannan; L-Rhamnose; D-Glyceraldehyde; D-Mannose 1-phosphate; D-Mannitol 1-phosphate; beta-D-Fructose 2,6-bisphosphate; D-Sorbitol; L-Rhamnulose; GDP-D-mannuronate; L-Fucose; D-Fructose 1-phosphate; Sorbitol 6-phosphate; L-Fuculose 1-phosphate; L-Rhamnulose 1-phosphate; GDP-4-dehydro-6-deoxy-D-mannose; Fructan; D-Allose; L-Fuconate; L-Fuculose; (Alginate)n; L-Rhamnonate; L-Rhamnofuranose; 1,4-beta-D-Mannan; Sorbose 1-phosphate; D-Allose 6-phosphate; GDP-6-deoxy-D-talose; L-Fucose 1-phosphate; L-Rhamnono-1,4-lactone; GDP-6-deoxy-D-mannose; beta-D-Fructose 2-phosphate; 2-Dehydro-3-deoxy-L-fuconate; 2-Dehydro-3-deoxy-L-rhamnonate; (beta-D-Mannuronate)n; Oligouronide with 4-deoxy-alpha-L-erythro-hex-4-enopyranuronosyl group; ADP-mannose; 2-(alpha-D-Mannosyl)-3-phosphoglycerate; 2-O-(alpha-D-Mannosyl)-D-glycerate; L-Fucono-1,5-lactone; D-Allulose 6-phosphate; 2,4-Diketo-3-deoxy-L-fuconate; beta-L-Fucopyranose

[Related pathways]
* Glycolysis / Gluconeogenesis; Galactose metabolism; Ascorbate and aldarate metabolism; Amino sugar and nucleotide sugar metabolism; Pyruvate metabolism
